One subsystem of EMBL GEMs Corynebacterium matruchotii ATCC 14266, a genome-scale metabolic model of Corynebacterium matruchotii ATCC 14266: 40 reactions and 10 genes.
The model file names no subsystems; reactions are grouped by the subsystem or pathway that their identifiers have in BiGG, VMH, KEGG or MetaCyc, so a group may be only a fragment of its pathway.

reaction | equation | compartment | EC | gene rule | PMID
2-acyl-glycerophospho-ethanolamine acyltransferase (n-C12:0) | 2-Acyl-sn-glycero-3-phosphoethanolamine (n-C12:0) + ATP + Dodecanoate (n-C12:0) → AMP + Phosphatidylethanolamine (didodecanoyl, n-C12:0) + Diphosphate | cytosol | - | - | -
2-acyl-glycerophospho-ethanolamine acyltransferase (n-C14:1) | 2-Acyl-sn-glycero-3-phosphoethanolamine (n-C14:1) + ATP + Tetradecenoate (n-C14:1) → AMP + Phosphatidylethanolamine (ditetradec-7-enoyl, n-C14:1) + Diphosphate | cytosol | - | - | -
2-acyl-glycerophospho-ethanolamine acyltransferase (n-C16:1) | 2-Acyl-sn-glycero-3-phosphoethanolamine (n-C16:1) + ATP + Hexadecenoate (n-C16:1) → AMP + Phosphatidylethanolamine (dihexadec-9enoyl, n-C16:1) + Diphosphate | cytosol | - | - | -
2-acyl-glycerophospho-ethanolamine acyltransferase (n-C18:0) | 2-Acyl-sn-glycero-3-phosphoethanolamine (n-C18:0) + ATP + Octadecanoate (n-C18:0) → AMP + Phosphatidylethanolamine (dioctadecanoyl, n-C18:0) + Diphosphate | cytosol | 2.3.1.40 | - | -
2-acyl-glycerophospho-ethanolamine acyltransferase (n-C18:1) | 2-Acyl-sn-glycero-3-phosphoethanolamine (n-C18:1) + ATP + Octadecenoate (n-C18:1) → AMP + Phosphatidylethanolamine (dioctadec-11-enoyl, n-C18:1) + Diphosphate | cytosol | - | - | -
2-acyl-glycerophospho-glycerol acyltransferase (n-C14:1) | 2-Acyl-sn-glycero-3-phosphoglycerol (n-C14:1) + ATP + Tetradecenoate (n-C14:1) → AMP + Phosphatidylglycerol (ditetradec-7-enoyl, n-C14:1) + Diphosphate | cytosol | - | - | -
2-acyl-glycerophospho-glycerol acyltransferase (n-C16:1) | 2-Acyl-sn-glycero-3-phosphoglycerol (n-C16:1) + ATP + Hexadecenoate (n-C16:1) → AMP + Phosphatidylglycerol (dihexadec-9-enoyl, n-C16:1) + Diphosphate | cytosol | - | - | -
2-acyl-glycerophospho-glycerol acyltransferase (n-C18:1) | 2-Acyl-sn-glycero-3-phosphoglycerol (n-C18:1) + ATP + Octadecenoate (n-C18:1) → AMP + Phosphatidylglycerol (dioctadec-11-enoyl, n-C18:1) + Diphosphate | cytosol | - | - | -
Acyl-(acyl carrier protein):phosphate acyltransferase (C14:0) | H+ + Myristoyl-ACP (n-C14:0ACP) + Phosphate → Acyl carrier protein + Tetradecanoyl-phosphate (n-C14:0) | cytosol | - | - | -
Acylphosphatase (C14:0) | H2O + Tetradecanoyl-phosphate (n-C14:0) → 2 H+ + Phosphate + Tetradecanoate (n-C14:0) | cytosol | - | HMPREF0299_RS07215 [WP_005521904_1] | -
2-acyl-glycerophospho-ethanolamine acyltransferase (n-C14:0) | 2-Acyl-sn-glycero-3-phosphoethanolamine (n-C14:0) + ATP + Tetradecanoate (n-C14:0) → AMP + Phosphatidylethanolamine (ditetradecanoyl, n-C14:0) + Diphosphate | cytosol | - | - | -
Aldose reductase (acetol) | Acetol + H+ + NADH → (R)-Propane-1,2-diol + NAD+ | cytosol | - | - | -
Diacylglycerol kinase (n-C16:0) | 1,2-Diacyl-sn-glycerol (dihexadecanoyl, n-C16:0) + ATP → ADP + H+ + 1,2-dihexadecanoyl-sn-glycerol 3-phosphate | cytosol | 2.7.1.107 | HMPREF0299_RS04790 [WP_005525495_1] | -
CDP-diacylglycerol synthetase (n-C16:0) | CTP + H+ + 1,2-dihexadecanoyl-sn-glycerol 3-phosphate → CDP-1,2-dihexadecanoylglycerol + Diphosphate | cytosol | 2.7.7.41 | HMPREF0299_RS06960 [WP_005525993_1] or HMPREF0299_RS06770 [WP_005526434_1] | -
CDPPT160 | CDP-1,2-dihexadecanoylglycerol + Myo-Inositol → CMP + H+ + Phosphatidyl 1D myo inositol | cytosol | - | pgsA [WP_005526069_1] | -
Phosphatidylglycerol synthase (n-C16:0) | CDP-1,2-dihexadecanoylglycerol + Glycerol 3-phosphate → CMP + H+ + Phosphatidylglycerophosphate (dihexadecanoyl, n-C16:0) | cytosol | 2.7.8.5 | pgsA [WP_005520827_1] | -
Phosphatidylglycerol phosphate phosphatase (n-C16:0) | H2O + Phosphatidylglycerophosphate (dihexadecanoyl, n-C16:0) → Phosphatidylglycerol (dihexadecanoyl, n-C16:0) + Phosphate | cytosol | 3.1.3.27 | - | -
Glycerophosphodiester phosphodiesterase (Glycerophosphoethanolamine) | Sn-Glycero-3-phosphoethanolamine + H2O → Ethanolamine + Glycerol 3-phosphate + H+ | cytosol | 3.1.4.46 | HMPREF0299_RS03300 [WP_005525336_1] | -
Glycerol-3-phosphate acyltransferase (C16:0) | Glycerol 3-phosphate + Palmitoyl-ACP (n-C16:0ACP) → 1-hexadecanoyl-sn-glycerol 3-phosphate + Acyl carrier protein | cytosol | 2.3.1.15 | - | -
1-hexadecanoyl-sn-glycerol 3-phosphate O-acyltransferase (n-C16:0) | 1-hexadecanoyl-sn-glycerol 3-phosphate + Palmitoyl-ACP (n-C16:0ACP) → Acyl carrier protein + 1,2-dihexadecanoyl-sn-glycerol 3-phosphate | cytosol | 2.3.1.51 | HMPREF0299_RS07665 [WP_005526588_1] | -
Glycerol-3-phosphate dehydrogenase (NAD) | Glycerol 3-phosphate + NAD+ ⇌ Dihydroxyacetone phosphate + H+ + NADH | cytosol | 1.1.1.94 | HMPREF0299_RS05280 [WP_005521249_1] or WP_040432311.1 | -
Lysophospholipase L2 (2-acylglycerophosphotidate, n-C16:0) | 2-hexadecanoyl-sn-glycerol 3-phosphate + H2O → Glycerol 3-phosphate + 2 H+ + Hexadecanoate (n-C16:0) | cytosol | 3.1.1.5 | - | -
2-acyl-glycerophospho-ethanolamine acyltransferase (n-C16:0) | 2-Acyl-sn-glycero-3-phosphoethanolamine (n-C16:0) + ATP + Hexadecanoate (n-C16:0) → AMP + Phosphatidylethanolamine (dihexadecanoyl, n-C16:0) + Diphosphate | cytosol | 2.3.1.40 | - | -
Phospholipase A1 (phosphatidylethanolamine, n-C12:0) (periplasm) | H2O + Phosphatidylethanolamine (didodecanoyl, n-C12:0) → 2-Acyl-sn-glycero-3-phosphoethanolamine (n-C12:0) + Dodecanoate (n-C12:0) + H+ | periplasm | - | - | -
Phospholipase A1 (phosphatidylethanolamine, n-C14:0) (periplasm) | H2O + Phosphatidylethanolamine (ditetradecanoyl, n-C14:0) → 2-Acyl-sn-glycero-3-phosphoethanolamine (n-C14:0) + H+ + Tetradecanoate (n-C14:0) | periplasm | - | - | -
Phospholipase A1 (phosphatidylethanolamine, n-C14:1) (periplasm) | H2O + Phosphatidylethanolamine (ditetradec-7-enoyl, n-C14:1) → 2-Acyl-sn-glycero-3-phosphoethanolamine (n-C14:1) + H+ + Tetradecenoate (n-C14:1) | periplasm | - | - | -
Phospholipase A1 (phosphatidylethanolamine, n-C16:0) (periplasm) | H2O + Phosphatidylethanolamine (dihexadecanoyl, n-C16:0) → 2-Acyl-sn-glycero-3-phosphoethanolamine (n-C16:0) + H+ + Hexadecanoate (n-C16:0) | periplasm | 3.1.1.32 | - | -
Phospholipase A1 (phosphatidylethanolamine, n-C16:1) (periplasm) | H2O + Phosphatidylethanolamine (dihexadec-9enoyl, n-C16:1) → 2-Acyl-sn-glycero-3-phosphoethanolamine (n-C16:1) + H+ + Hexadecenoate (n-C16:1) | periplasm | - | - | -
Phospholipase A1 (phosphatidylethanolamine, n-C18:0) (periplasm) | H2O + Phosphatidylethanolamine (dioctadecanoyl, n-C18:0) → 2-Acyl-sn-glycero-3-phosphoethanolamine (n-C18:0) + H+ + Octadecanoate (n-C18:0) | periplasm | 3.1.1.32 | - | -
Phospholipase A1 (phosphatidylethanolamine, n-C18:1) (periplasm) | H2O + Phosphatidylethanolamine (dioctadec-11-enoyl, n-C18:1) → 2-Acyl-sn-glycero-3-phosphoethanolamine (n-C18:1) + H+ + Octadecenoate (n-C18:1) | periplasm | - | - | -
Phospholipase A1 (phosphatidylglycerol, n-C14:1) (periplasm) | H2O + Phosphatidylglycerol (ditetradec-7-enoyl, n-C14:1) → 2-Acyl-sn-glycero-3-phosphoglycerol (n-C14:1) + H+ + Tetradecenoate (n-C14:1) | periplasm | - | - | -
Phospholipase A1 (phosphatidylglycerol, n-C16:1) (periplasm) | H2O + Phosphatidylglycerol (dihexadec-9-enoyl, n-C16:1) → 2-Acyl-sn-glycero-3-phosphoglycerol (n-C16:1) + H+ + Hexadecenoate (n-C16:1) | periplasm | - | - | -
Phospholipase A1 (phosphatidylglycerol, n-C18:1) (periplasm) | H2O + Phosphatidylglycerol (dioctadec-11-enoyl, n-C18:1) → 2-Acyl-sn-glycero-3-phosphoglycerol (n-C18:1) + H+ + Octadecenoate (n-C18:1) | periplasm | - | - | -
CDP-Diacylglycerol pyrophostatase (C16:0, C19:0) | H2O + Cdp diacylglycerol (C16:0, C19:0) → CMP + 2 H+ + 1,2-sn-glycerol 3-phosphate | cytosol | - | - | -
CDP-diacylglycerol synthetase (C16:0, C19:0) | CTP + H+ + 1,2-sn-glycerol 3-phosphate → Diphosphate + Cdp diacylglycerol (C16:0, C19:0) | cytosol | - | HMPREF0299_RS06960 [WP_005525993_1] | -
CDAPPA190 | H2O + Cdp diacylglycerol (C19:0, C19:0) → CMP + 2 H+ + 1,2-sn-glycerol 3-phosphate | cytosol | - | - | -
DASYN190190 | CTP + H+ + 1,2-sn-glycerol 3-phosphate → Diphosphate + Cdp diacylglycerol (C19:0, C19:0) | cytosol | - | HMPREF0299_RS06960 [WP_005525993_1] | -
Cardiolipin hydrolase (periplasm, n-C16:0) | Cardiolipin (tetrahexadecanoyl, n-C16:0) + H2O → H+ + 1,2-dihexadecanoyl-sn-glycerol 3-phosphate + Phosphatidylglycerol (dihexadecanoyl, n-C16:0) | periplasm | - | - | -
Phospholipase A1 (phosphatidate, n-C16:0) (periplasm) | H2O + 1,2-dihexadecanoyl-sn-glycerol 3-phosphate → 2-hexadecanoyl-sn-glycerol 3-phosphate + Hexadecanoate (n-C16:0) | periplasm | 3.1.1.32 | - | -
Cardiolipin synthase (periplasmic, n-C16:0) | 2 Phosphatidylglycerol (dihexadecanoyl, n-C16:0) ⇌ Cardiolipin (tetrahexadecanoyl, n-C16:0) + Glycerol | periplasm | - | cls [WP_005522070_1] | -

Subsystem: Glycerophospholipid metabolism